One subsystem of The Consensus Genome-Scale Metabolic Model of Yeast (hongzhonglu/yeast_GEM_multi_omics_analysis), a genome-scale metabolic model of Saccharomyces cerevisiae S288C: 21 reactions and 28 genes.

1. gamma-glutamylcysteine synthetase, EC 6.3.2.2
   ATP + L-cysteine + L-glutamate -> ADP + H+ + L-gamma-glutamyl-L-cysteine + phosphate  (cytoplasm)
   Genes: GSH1
   KEGG R00894

2. glutathione synthetase, EC 6.3.2.3
   ATP + L-gamma-glutamyl-L-cysteine + L-glycine -> ADP + glutathione + H+ + phosphate  (cytoplasm)
   Genes: GSH2
   KEGG R00497

3. g-glutamyltransferase, EC 2.3.2.2, 3.4.19.13
   glutathione + L-alanine -> L-cysteinylglycine + L-gamma-glutamyl-L-alanine  (cytoplasm)
   Genes: ECM38

4. glutathione peridoxase, EC 1.11.1.15, 1.11.1.9
   2 glutathione + hydrogen peroxide <-> glutathione disulfide + 2 H2O  (cytoplasm)
   Genes: URE2 or GPX2 or GRX1 or GRX2 or HYR1 or GPX1
   KEGG R00274

5. glutathione oxidoreductase, EC 1.8.1.7
   glutathione disulfide + H+ + NADPH -> 2 glutathione + NADP(+)  (cytoplasm)
   Genes: (GRX1 and GLR1) or (GRX3 and GLR1) or (GRX2 and GLR1) or (GRX4 and GLR1)
   KEGG R00115

6. glucose 6-phosphate dehydrogenase, EC 1.1.1.49
   D-glucose 6-phosphate + NADP(+) -> 6-O-phosphono-D-glucono-1,5-lactone + H+ + NADPH  (cytoplasm)
   Genes: ZWF1
   KEGG R00835

7. isocitrate dehydrogenase (NADP), EC 1.1.1.42
   isocitrate + NADP(+) <-> 2-oxoglutarate + CO2 + NADPH  (cytoplasm)
   Genes: IDP2

8. phosphogluconate dehydrogenase, EC 1.1.1.44
   6-phospho-D-gluconate + NADP(+) -> CO2 + D-ribulose 5-phosphate + NADPH  (cytoplasm)
   Genes: GND2 or GND1
   KEGG R01528

9. glutathione oxidoreductase, EC 1.8.1.7
   glutathione disulfide + H+ + NADPH -> 2 glutathione + NADP(+)  (mitochondrion)
   Genes: GRX5 and GLR1
   KEGG R00115

10. isocitrate dehydrogenase, EC 1.1.1.42
   isocitrate + NADP(+) -> 2-oxoglutarate + CO2 + NADPH  (mitochondrion)
   Genes: IDP1
   KEGG R00267

11. isocitrate dehydrogenase (NADP+), peroxisomal, EC 1.1.1.42
   isocitrate + NADP(+) -> 2-oxoglutarate + CO2 + NADPH  (peroxisome)
   Genes: IDP3
   KEGG R00267

12. ornithine decarboxylase, EC 4.1.1.17
   H+ + ornithine -> CO2 + putrescine  (cytoplasm)
   Genes: SPE1

13. spermidine synthase, EC 2.5.1.16
   putrescine + S-adenosylmethioninamine -> 5'-S-methyl-5'-thioadenosine + H+ + spermidine  (cytoplasm)
   Genes: SPE3
   KEGG R01920

14. spermine synthase, EC 2.5.1.22
   S-adenosylmethioninamine + spermidine -> 5'-S-methyl-5'-thioadenosine + H+ + spermine  (cytoplasm)
   Genes: SPE4
   KEGG R02869

15. ribonucleotide reductase, EC 1.17.4.1
   ADP + TRX1 -> dADP + H2O + TRX1 disulphide  (cytoplasm)
   Genes: RNR1 or RNR4 or RNR3 or RNR2
   KEGG R02017

16. ribonucleotide reductase, EC 1.17.4.1
   ADP + TRX1 -> dADP + H2O + TRX1 disulphide  (nucleus)
   Genes: RNR1 or RNR4 or RNR3 or RNR2
   KEGG R02017

17. ribonucleotide reductase, EC 1.17.4.1
   CDP + TRX1 -> dCDP + H2O + TRX1 disulphide  (cytoplasm)
   Genes: RNR1 or RNR4 or RNR3 or RNR2
   KEGG R02024

18. ribonucleotide reductase, EC 1.17.4.1
   CDP + TRX1 -> dCDP + H2O + TRX1 disulphide  (nucleus)
   Genes: RNR1 or RNR4 or RNR3 or RNR2
   KEGG R02024

19. ribonucleotide reductase, EC 1.17.4.1
   GDP + TRX1 -> dGDP + H2O + TRX1 disulphide  (cytoplasm)
   Genes: RNR1 or RNR4 or RNR3 or RNR2
   KEGG R02019

20. ribonucleotide reductase, EC 1.17.4.1
   GDP + TRX1 -> dGDP + H2O + TRX1 disulphide  (nucleus)
   Genes: RNR1 or RNR4 or RNR3 or RNR2
   KEGG R02019

21. thioredoxin reductase (NADPH), EC 1.8.1.7, 1.8.1.9
   H+ + NADPH + TRX1 disulphide -> NADP(+) + TRX1  (mitochondrion)
   Genes: (TRX3 and TRR2) or (TRX3 and GLR1)
   KEGG R02016

Subsystem: Glutathione metabolism